Pathway: Nucleotide metabolism - Pseudomonas nitroreducens
KEGG pathway pnt01232
Organism: Pseudomonas nitroreducens (Prokaryotes > Bacteria > other Gammaproteobacteria > Pseudomonas)
Genes are placed on KEGG's reference pathway by orthology. The organism may not use every step.
Class: Pathway map

Deoxyribonucleotide biosynthesis, ADP/GDP/CDP/UDP => dATP/dGTP/dCTP/dUTP (module M00053, complete in this genome):
1. ADP => dADP. dADP + Thioredoxin disulfide + H2O <=> Thioredoxin + ADP (R02017, EC 1.17.4.1). Catalysed by ribonucleoside-diphosphate reductase alpha chain: G5B91_01360, G5B91_10475; ribonucleoside-diphosphate reductase beta chain: G5B91_10470.
2. dADP <=> dATP. ATP + dADP <=> ADP + dATP (R01137, EC 2.7.4.6). Catalysed by nucleoside-diphosphate kinase: ndk (G5B91_25420).
3. New starting compound: GDP => dGDP. dGDP + Thioredoxin disulfide + H2O <=> GDP + Thioredoxin (R02019, EC 1.17.4.1). Catalysed by ribonucleoside-diphosphate reductase alpha chain: G5B91_01360, G5B91_10475; ribonucleoside-diphosphate reductase beta chain: G5B91_10470.
4. dGDP <=> dGTP. ATP + dGDP <=> ADP + dGTP (R01857, EC 2.7.4.6). Catalysed by nucleoside-diphosphate kinase: ndk.
5. New starting compound: CDP => dCDP. dCDP + Thioredoxin disulfide + H2O <=> Thioredoxin + CDP (R02024, EC 1.17.4.1). Catalysed by ribonucleoside-diphosphate reductase alpha chain: G5B91_01360, G5B91_10475; ribonucleoside-diphosphate reductase beta chain: G5B91_10470.
6. dCDP <=> dCTP. ATP + dCDP <=> ADP + dCTP (R02326, EC 2.7.4.6). Catalysed by nucleoside-diphosphate kinase: ndk.
7. New starting compound: UDP <=> dUDP. dUDP + Thioredoxin disulfide + H2O <=> Thioredoxin + UDP (R02018, EC 1.17.4.1). Catalysed by ribonucleoside-diphosphate reductase alpha chain: G5B91_01360, G5B91_10475; ribonucleoside-diphosphate reductase beta chain: G5B91_10470.
8. dUDP <=> dUTP. ATP + dUDP <=> ADP + dUTP (R02331, EC 2.7.4.6). Catalysed by nucleoside-diphosphate kinase: ndk.

Pyrimidine deoxyribonucleotide biosynthesis, UDP => dTTP (module M00938, complete in this genome):
1. UDP <=> dUDP. Reaction R02018 (G5B91_01360, G5B91_10475, G5B91_10470), as in step 7 of module M00053.
2. dUDP <=> dUTP. Reaction R02331 (ndk), as in step 8 of module M00053.
3. dUTP => dUMP. dUTP + H2O <=> dUMP + Diphosphate (R02100, EC 3.6.1.23). Catalysed by dUTP diphosphatase: dut (G5B91_31415).
4. dUMP => dTMP. dUMP + 5,10-Methylenetetrahydrofolate <=> Dihydrofolate + dTMP (R02101, EC 2.1.1.45). Catalysed by thymidylate synthase: G5B91_02085.
5. dTMP => dTDP. ATP + dTMP <=> ADP + dTDP (R02094, EC 2.7.4.9). Catalysed by dTMP kinase: G5B91_21790.
6. dTDP <=> dTTP. ATP + dTDP <=> ADP + dTTP (R02093, EC 2.7.4.6). Catalysed by nucleoside-diphosphate kinase: ndk.

Guanine ribonucleotide biosynthesis, IMP => GDP,GTP (module M00050, complete in this genome):
1. IMP => Xanthosine 5'-phosphate. IMP + NAD+ + H2O <=> Xanthosine 5'-phosphate + NADH + H+ (R01130, EC 1.1.1.205). Catalysed by IMP dehydrogenase: guaB (G5B91_25290).
2. Xanthosine 5'-phosphate => GMP. ATP + Xanthosine 5'-phosphate + Ammonia <=> AMP + Diphosphate + GMP (R01230, EC 6.3.5.2). Catalysed by GMP synthase (glutamine-hydrolysing): guaA (G5B91_25285), G5B91_34445. Alternatively: ATP + Xanthosine 5'-phosphate + L-Glutamine + H2O <=> AMP + Diphosphate + GMP + L-Glutamate (R01231, EC 6.3.5.2). Catalysed by GMP synthase (glutamine-hydrolysing): guaA, G5B91_34445.
3. GMP <=> GDP. ATP + GMP <=> ADP + GDP (R00332, EC 2.7.4.8). Catalysed by guanylate kinase: gmk (G5B91_31465).
4. GDP <=> GTP. ATP + GDP <=> ADP + GTP (R00330, EC 2.7.4.6). Catalysed by nucleoside-diphosphate kinase: ndk.

Pyrimidine ribonucleotide biosynthesis, UMP => UDP/UTP,CDP/CTP (module M00052, complete in this genome):
1. UMP <=> UDP. ATP + UMP <=> ADP + UDP (R00158, EC 2.7.4.22). Catalysed by uridylate kinase: pyrH (G5B91_09325).
2. UDP <=> UTP. ATP + UDP <=> ADP + UTP (R00156, EC 2.7.4.6). Catalysed by nucleoside-diphosphate kinase: ndk.
3. UTP => CTP. ATP + UTP + Ammonia <=> ADP + Orthophosphate + CTP (R00571, EC 6.3.4.2). Catalysed by CTP synthase: G5B91_09405. Alternatively: ATP + UTP + L-Glutamine + H2O <=> ADP + Orthophosphate + CTP + L-Glutamate (R00573, EC 6.3.4.2). Catalysed by CTP synthase: G5B91_09405.
4. CTP <=> CDP. ATP + CDP <=> ADP + CTP (R00570, EC 2.7.4.6). Catalysed by nucleoside-diphosphate kinase: ndk.

Adenine ribonucleotide degradation, AMP => Urate (module M00958, complete in this genome):
1. AMP => IMP. Reaction R00181. No gene is listed for this step.
2. IMP => Inosine. IMP + H2O <=> Inosine + Orthophosphate (R01126, EC 3.1.3.5, 3.1.3.-). Catalysed by 5'-nucleotidase: G5B91_11775; 5'/3'-nucleotidase: surE (G5B91_09465); GMP/IMP 5'-nucleotidase: yrfG (G5B91_02140).
3. From the substrate of step 1: AMP => Adenosine. AMP + H2O <=> Adenosine + Orthophosphate (R00183, EC 3.1.3.5). Catalysed by 5'-nucleotidase: G5B91_11775; 5'/3'-nucleotidase: surE.
4. Adenosine => Inosine. Adenosine + H2O <=> Inosine + Ammonia (R01560, EC 3.5.4.4). Catalysed by purine-nucleoside/S-methyl-5'-thioadenosine phosphorylase / adenosine deaminase: pgeF (G5B91_05240).
5. Inosine <=> Hypoxanthine. Inosine + Orthophosphate <=> Hypoxanthine + alpha-D-Ribose 1-phosphate (R01863, EC 2.4.2.1). Catalysed by purine-nucleoside/S-methyl-5'-thioadenosine phosphorylase / adenosine deaminase: pgeF; purine/pyrimidine-nucleoside phosphorylase: G5B91_13450.
6. Hypoxanthine => Xanthine. Hypoxanthine + NAD+ + H2O <=> Xanthine + NADH + H+ (R01768, EC 1.17.1.4). Catalysed by xanthine dehydrogenase small subunit: xdhA (G5B91_00840), xdhA (G5B91_20530); xanthine dehydrogenase large subunit: xdhB (G5B91_00835), xdhB (G5B91_20535).
7. Xanthine => Urate. Xanthine + NAD+ + H2O <=> Urate + NADH + H+ (R02103, EC 1.17.1.4). Catalysed by xanthine dehydrogenase small subunit: xdhA; xanthine dehydrogenase large subunit: xdhB.

Adenine ribonucleotide biosynthesis, IMP => ADP,ATP (module M00049, complete in this genome):
1. IMP => N6-(1,2-Dicarboxyethyl)-AMP. GTP + IMP + L-Aspartate <=> GDP + Orthophosphate + N6-(1,2-Dicarboxyethyl)-AMP (R01135, EC 6.3.4.4). Catalysed by adenylosuccinate synthase: G5B91_29400.
2. N6-(1,2-Dicarboxyethyl)-AMP => AMP. N6-(1,2-Dicarboxyethyl)-AMP <=> Fumarate + AMP (R01083, EC 4.3.2.2). Catalysed by adenylosuccinate lyase: purB (G5B91_18300).
3. AMP <=> ADP. ATP + AMP <=> 2 ADP (R00127, EC 2.7.4.3). Catalysed by adenylate kinase: adk (G5B91_09080).
4. ADP <=> ATP. ATP + NDP <=> ADP + Nucleoside triphosphate (R00331, EC 2.7.4.6). Catalysed by nucleoside-diphosphate kinase: ndk.

Guanine ribonucleotide degradation, GMP => Urate (module M00959, complete in this genome):
1. GMP => Guanosine. GMP + H2O <=> Guanosine + Orthophosphate (R01227, EC 3.1.3.5, 3.1.3.-). Catalysed by 5'-nucleotidase: G5B91_11775; 5'/3'-nucleotidase: surE; GMP/IMP 5'-nucleotidase: yrfG.
2. Guanosine <=> Guanine. Guanosine + Orthophosphate <=> Guanine + alpha-D-Ribose 1-phosphate (R02147, EC 2.4.2.1). Catalysed by purine-nucleoside/S-methyl-5'-thioadenosine phosphorylase / adenosine deaminase: pgeF; purine/pyrimidine-nucleoside phosphorylase: G5B91_13450.
3. Guanine => Xanthine. Guanine + H2O <=> Xanthine + Ammonia (R01676, EC 3.5.4.3). Catalysed by guanine deaminase: G5B91_14425, guaD (G5B91_20545).
4. Xanthine => Urate. Reaction R02103 (xdhA, xdhB), as in step 7 of module M00958.

Further reactions:
  AMP => Adenine. AMP + H2O <=> Adenine + D-Ribose 5-phosphate (R00182, EC 3.2.2.4). Catalysed by AMP nucleosidase: amn (G5B91_04155); pyrimidine/purine-5'-nucleotide nucleosidase: G5B91_08465.
  Adenine <=> AMP. AMP + Diphosphate <=> Adenine + 5-Phospho-alpha-D-ribose 1-diphosphate (R00190, EC 2.4.2.7). Catalysed by adenine phosphoribosyltransferase: G5B91_20390.
  Adenine => Hypoxanthine. Adenine + H2O <=> Hypoxanthine + Ammonia (R01244, EC 3.5.4.2). Catalysed by adenine deaminase: G5B91_00945.
  Hypoxanthine => IMP. IMP + Diphosphate <=> Hypoxanthine + 5-Phospho-alpha-D-ribose 1-diphosphate (R01132, EC 2.4.2.8). Catalysed by hypoxanthine phosphoribosyltransferase: G5B91_26750.
  dGTP => Deoxyguanosine. dGTP + H2O <=> Deoxyguanosine + Triphosphate (R01856, EC 3.1.5.1). Catalysed by dGTPase: G5B91_22180.
  dGMP => Deoxyguanosine. dGMP + H2O <=> Deoxyguanosine + Orthophosphate (R01968, EC 3.1.3.5). Catalysed by 5'-nucleotidase: G5B91_11775; 5'/3'-nucleotidase: surE.
  Guanine => GMP. GMP + Diphosphate <=> Guanine + 5-Phospho-alpha-D-ribose 1-diphosphate (R01229, EC 2.4.2.22, 2.4.2.8). Catalysed by hypoxanthine phosphoribosyltransferase: G5B91_26750; xanthine phosphoribosyltransferase: G5B91_31305.
  dGMP <=> dGDP. ATP + dGMP <=> ADP + dGDP (R02090, EC 2.7.4.8). Catalysed by guanylate kinase: gmk.
  CMP => Cytosine. CMP + H2O <=> Cytosine + D-Ribose 5-phosphate (R00510, EC 3.2.2.10). Catalysed by pyrimidine/purine-5'-nucleotide nucleosidase: G5B91_08465.
  Cytosine => Uracil. Cytosine + H2O <=> Uracil + Ammonia (R00974, EC 3.5.4.1). Catalysed by cytosine/creatinine deaminase: codA (G5B91_15930).
  Uracil => UMP. UMP + Diphosphate <=> Uracil + 5-Phospho-alpha-D-ribose 1-diphosphate (R00966, EC 2.4.2.9). Catalysed by uracil phosphoribosyltransferase: upp (G5B91_26755); pyrimidine operon attenuation protein / uracil phosphoribosyltransferase: pyrR (G5B91_02395).
  UMP => Uridine. UMP + H2O <=> Uridine + Orthophosphate (R00963, EC 3.1.3.5). Catalysed by 5'-nucleotidase: G5B91_11775; 5'/3'-nucleotidase: surE.
  UMP => Uracil. UMP + H2O <=> Uracil + D-Ribose 5-phosphate (R12955, EC 3.2.2.10). Catalysed by pyrimidine/purine-5'-nucleotide nucleosidase: G5B91_08465.
  Uridine <=> Uracil. Uridine + Orthophosphate <=> Uracil + alpha-D-Ribose 1-phosphate (R01876, EC 2.4.2.2). Catalysed by purine/pyrimidine-nucleoside phosphorylase: G5B91_13450.
  CMP => Cytidine. CMP + H2O <=> Cytidine + Orthophosphate (R00511, EC 3.1.3.5). Catalysed by 5'-nucleotidase: G5B91_11775; 5'/3'-nucleotidase: surE.
  CMP <=> CDP. ATP + CMP <=> ADP + CDP (R00512, EC 2.7.4.25). Catalysed by CMP/dCMP kinase: cmk (G5B91_23475).
  Cytidine <=> Cytosine. Cytidine + Orthophosphate <=> Cytosine + alpha-D-Ribose 1-phosphate (R02296, EC 2.4.2.2). Catalysed by purine/pyrimidine-nucleoside phosphorylase: G5B91_13450.
  dUMP => dUDP. ATP + dUMP <=> ADP + dUDP (R02098, EC 2.7.4.9). Catalysed by dTMP kinase: G5B91_21790.
  dUMP => Deoxyuridine. dUMP + H2O <=> Deoxyuridine + Orthophosphate (R02102, EC 3.1.3.5). Catalysed by 5'-nucleotidase: G5B91_11775; 5'/3'-nucleotidase: surE.
  dCMP => Deoxycytidine. dCMP + H2O <=> Deoxycytidine + Orthophosphate (R01664, EC 3.1.3.5). Catalysed by 5'-nucleotidase: G5B91_11775; 5'/3'-nucleotidase: surE.
  dCMP <=> dCDP. ATP + dCMP <=> ADP + dCDP (R01665, EC 2.7.4.25). Catalysed by CMP/dCMP kinase: cmk.
  dCTP => dUTP. dCTP + H2O <=> dUTP + Ammonia (R02325, EC 3.5.4.13). Catalysed by dCTP deaminase: G5B91_08545.
  dTMP => Thymidine. dTMP + H2O <=> Thymidine + Orthophosphate (R01569, EC 3.1.3.5). Catalysed by 5'-nucleotidase: G5B91_11775; 5'/3'-nucleotidase: surE.
  dTMP => Thymine. dTMP + H2O <=> Thymine + 2-Deoxy-D-ribose 1-phosphate (R12956, EC 3.2.2.10). Catalysed by pyrimidine/purine-5'-nucleotide nucleosidase: G5B91_08465.
  Thymidine <=> Thymine. Thymidine + Orthophosphate <=> Thymine + 2-Deoxy-D-ribose 1-phosphate (R01570, EC 2.4.2.2). Catalysed by purine/pyrimidine-nucleoside phosphorylase: G5B91_13450.
  dTTP => dTMP. dTTP + H2O <=> dTMP + Diphosphate (R11323, EC 3.6.1.9, 3.6.1.-). Catalysed by nucleoside triphosphate diphosphatase: mazG (G5B91_23675); nucleoside triphosphate pyrophosphatase: G5B91_05760.
  Adenosine <=> Adenine. Adenosine + Orthophosphate <=> Adenine + alpha-D-Ribose 1-phosphate (R01561, EC 2.4.2.1). Catalysed by purine-nucleoside/S-methyl-5'-thioadenosine phosphorylase / adenosine deaminase: pgeF; purine/pyrimidine-nucleoside phosphorylase: G5B91_13450.
  Xanthine => Xanthosine 5'-phosphate. Xanthosine 5'-phosphate + Diphosphate <=> Xanthine + 5-Phospho-alpha-D-ribose 1-diphosphate (R02142, EC 2.4.2.22, 2.4.2.8). Catalysed by hypoxanthine phosphoribosyltransferase: G5B91_26750; xanthine phosphoribosyltransferase: G5B91_31305.
  Xanthosine 5'-phosphate => Xanthosine. Xanthosine 5'-phosphate + H2O <=> Xanthosine + Orthophosphate (R02719, EC 3.1.3.5). Catalysed by 5'-nucleotidase: G5B91_11775; 5'/3'-nucleotidase: surE.
  Xanthosine <=> Xanthine. Xanthosine + Orthophosphate <=> Xanthine + alpha-D-Ribose 1-phosphate (R02297, EC 2.4.2.1). Catalysed by purine/pyrimidine-nucleoside phosphorylase: G5B91_13450.
  ATP => AMP. ATP + H2O <=> AMP + Diphosphate (R00087, EC 3.6.1.9). Catalysed by nucleoside triphosphate diphosphatase: mazG.
  ATP => dATP. ATP + Formate <=> dATP + CO2 + H2O (R11634, EC 1.1.98.6). Catalysed by ribonucleoside-triphosphate reductase (formate): G5B91_28915.
  GTP => GMP. GTP + H2O <=> GMP + Diphosphate (R00426, EC 3.6.1.9). Catalysed by nucleoside triphosphate diphosphatase: mazG.
  GTP => dGTP. GTP + Formate <=> dGTP + CO2 + H2O (R11633, EC 1.1.98.6). Catalysed by ribonucleoside-triphosphate reductase (formate): G5B91_28915.
  UTP => UMP. UTP + H2O <=> UMP + Diphosphate (R00662, EC 3.6.1.9, 3.6.1.-). Catalysed by nucleoside triphosphate diphosphatase: mazG; nucleoside triphosphate pyrophosphatase: G5B91_05760; UTP pyrophosphatase: G5B91_29925.
  UTP => dUTP. UTP + Formate <=> dUTP + CO2 + H2O (R11635, EC 1.1.98.6). Catalysed by ribonucleoside-triphosphate reductase (formate): G5B91_28915.
  CTP => CMP. CTP + H2O <=> CMP + Diphosphate (R00515, EC 3.6.1.9, 3.6.1.-). Catalysed by nucleoside triphosphate diphosphatase: mazG; nucleoside triphosphate pyrophosphatase: G5B91_05760.
  CTP => dCTP. CTP + Formate <=> dCTP + CO2 + H2O (R11636, EC 1.1.98.6). Catalysed by ribonucleoside-triphosphate reductase (formate): G5B91_28915.
  XTP => Xanthosine 5'-phosphate. XTP + H2O <=> Xanthosine 5'-phosphate + Diphosphate (R02720, EC 3.6.1.66). Catalysed by XTP/dITP diphosphohydrolase: rdgB (G5B91_02315).
  dIDP <=> dITP. ATP + dIDP <=> ADP + dITP (R03530, EC 2.7.4.6). Catalysed by nucleoside-diphosphate kinase: ndk.
  dITP => 2'-Deoxyinosine 5'-phosphate. dITP + H2O <=> 2'-Deoxyinosine 5'-phosphate + Diphosphate (R03531, EC 3.6.1.66). Catalysed by XTP/dITP diphosphohydrolase: rdgB.
  2'-Deoxyinosine 5'-phosphate => Deoxyinosine. 2'-Deoxyinosine 5'-phosphate + H2O <=> Deoxyinosine + Orthophosphate (R12958, EC 3.1.3.5). Catalysed by 5'-nucleotidase: G5B91_11775; 5'/3'-nucleotidase: surE.
  IDP <=> ITP. ATP + IDP <=> ADP + ITP (R00722, EC 2.7.4.6). Catalysed by nucleoside-diphosphate kinase: ndk.
  dAMP <=> dADP. ATP + dAMP <=> ADP + dADP (R01547, EC 2.7.4.3). Catalysed by adenylate kinase: adk.
  dAMP => Deoxyadenosine. dAMP + H2O <=> Deoxyadenosine + Orthophosphate (R02088, EC 3.1.3.5). Catalysed by 5'-nucleotidase: G5B91_11775; 5'/3'-nucleotidase: surE.

Modules complete in this genome:
  Adenine ribonucleotide biosynthesis, IMP => ADP,ATP (M00049)
  Guanine ribonucleotide biosynthesis, IMP => GDP,GTP (M00050)
  Pyrimidine ribonucleotide biosynthesis, UMP => UDP/UTP,CDP/CTP (M00052)
  Deoxyribonucleotide biosynthesis, ADP/GDP/CDP/UDP => dATP/dGTP/dCTP/dUTP (M00053)
  Pyrimidine deoxyribonucleotide biosynthesis, UDP => dTTP (M00938)
  Guanine ribonucleotide degradation, GMP => Urate (M00959)
  Adenine ribonucleotide degradation, AMP => Urate (M00958)
